One subsystem of SRR9206427.asm1 (Gibbons-Lab/2021_microbiome_course_data), a genome-scale metabolic model of an organism or community that the file does not name: 7 reactions and 5 genes.
The model file names no subsystems; reactions are grouped by the subsystem or pathway that their identifiers have in BiGG, VMH, KEGG or MetaCyc, so a group may be only a fragment of its pathway.

- ATP + CoA + Hexadecanoate (n-C16:0) -> AMP + Palmitoyl-CoA (n-C16:0CoA) + Diphosphate in the cytosol. Fatty acid  CoA ligase  hexadecanoate (EC 6.2.1.3), encoded by k141_183_19 or k141_379_2 or k141_379_49 or k141_475_46 or k141_77_68.
- ATP + CoA + Hexadecenoate (n-C16:1) -> AMP + Hexadecenoyl-CoA (n-C16:1CoA) + Diphosphate in the cytosol. Fatty acid  CoA ligase  hexadecenoate, encoded by k141_183_19 or k141_379_2 or k141_379_49 or k141_475_46 or k141_77_68.
- ATP + CoA + Octadecanoate (n-C18:0) -> AMP + Diphosphate + Stearoyl-CoA (n-C18:0CoA) in the cytosol. Fatty acid  CoA ligase  octadecanoate (EC 6.2.1.3), encoded by k141_183_19 or k141_379_2 or k141_379_49 or k141_475_46 or k141_77_68.
- ATP + CoA + Octadecenoate (n-C18:1) -> AMP + Octadecenoyl-CoA (n-C18:1CoA) + Diphosphate in the cytosol. Fatty acid  CoA ligase  octadecenoate, encoded by k141_183_19 or k141_379_2 or k141_379_49 or k141_475_46 or k141_77_68.
- ATP + CoA + Vaccenic acid -> AMP + Diphosphate + Vaccenyl coenzyme A in the cytosol. Fatty-acid--CoA ligase, encoded by k141_183_19 or k141_379_2 or k141_77_68.
- ATP + CoA + Linoleic acid (all cis C18:2) n-6 -> AMP + Linoleic coenzyme A + Diphosphate in the cytosol. Linoleic acid:CoA ligase (AMP-forming) (EC 6.2.1.3), encoded by k141_183_19 or k141_379_2 or k141_379_49 or k141_475_46 or k141_77_68.
- ATP + CoA + Octanoate (n-C8:0) -> AMP + Octanoyl-CoA (n-C8:0CoA) + Diphosphate in the cytosol. Fatty-acid--CoA ligase (octanoate) (EC 6.2.1.3), encoded by k141_183_19 or k141_379_2 or k141_379_49 or k141_475_46 or k141_77_68.

Subsystem: Fatty acid activation